blankName (saracardoso/Metabolic_Models): Porphyrin metabolism
Organism: Homo sapiens
18 reactions and 18 genes.

1. MAR04657, EC 2.3.1.37
   2-amino-3-oxoadipate + H+ → 5-aminolevulinate + CO2  (mitochondria)
   Genes: ALAS1 or ALAS2 or CPNE7
   Evidence: PMID 7592562
   KEGG R02270

2. MAR04744, EC 4.2.1.24
   2 5-aminolevulinate → H+ + 2 H2O + porphobilinogen  (cytosol)
   Genes: ALAD
   Evidence: PMID 15144063, 2394940
   Rhea 24065, 24064; KEGG R00036; MetaNetX MNXR103095

3. MAR04746, EC 2.5.1.61
   H2O + 4 porphobilinogen → 4 H+ + hydroxymethylbilane + 4 NH3  (cytosol)
   Genes: HMBS
   Evidence: PMID 1418238
   Rhea 13186, 13185; KEGG R00084; MetaNetX MNXR100658

4. MAR04748, EC 4.2.1.75
   hydroxymethylbilane → H2O + uroporphyrinogen III  (cytosol)
   Genes: UROS
   Evidence: PMID 3138984, 6466301, 7092213
   Rhea 18966, 18965; KEGG R03165; MetaNetX MNXR105139

5. MAR04750, EC 4.1.1.37
   4 H+ + uroporphyrinogen III → 4 CO2 + coproporphyrinogen III  (cytosol)
   Genes: UROD
   Rhea 19866, 19865; KEGG R03197; MetaNetX MNXR105140

6. MAR04752, EC 1.3.3.3
   coproporphyrinogen III + 2 H+ + O2 → 2 CO2 + 2 H2O + protoporphyrinogen IX  (cytosol)
   Genes: CPOX
   Evidence: PMID 11248690, 16176984, 16239244
   Rhea 18258, 18257; KEGG R03220; MetaNetX MNXR96880

7. MAR04757, EC 1.3.3.4
   3 O2 + protoporphyrinogen IX → 3 H2O2 + protoporphyrin  (cytosol)
   Genes: PPOX
   KEGG R03222; MetaNetX MNXR103128

8. MAR04770
   coproporphyrin III + 6 H+ ⇌ coproporphyrinogen III  (cytosol)
   Evidence: PMID 11281297

9. MAR04769
   6 H+ + uroporphyrin I ⇌ uroporphyrinogen III  (cytosol)
   Evidence: PMID 11281297

10. MAR04771
   H2O + uroporphyrinogen I ⇌ hydroxymethylbilane  (cytosol)
   KEGG R03166; MetaNetX MNXR105136

11. MAR04755, EC 1.3.3.4
   3 O2 + protoporphyrinogen IX → 3 H2O2 + protoporphyrin  (mitochondria)
   Genes: PPOX
   Evidence: PMID 14535846, 16621625, 9578577
   KEGG R03222; MetaNetX MNXR103128, MNXR103132

12. MAR04758, EC 4.99.1.1
   Fe2+ [mitochondria] + protoporphyrin [mitochondria] → 2 H+ [cytosol] + heme [mitochondria]
   Genes: FECH
   Evidence: PMID 11175906, 11215517, 11853551, 11947230, 1624416, 182145, 2310748, 3196293, 3702737, 406931, 6425295, 7309736, 8818224, 9712849, 9808757
   Rhea 22586, 22584; KEGG R00310; MetaNetX MNXR99471

13. MAR04764, EC 1.3.1.24
   biliverdin + H+ + NADH → bilirubin + NAD+  (cytosol)
   Genes: BLVRB or BLVRA
   KEGG R02391; MetaNetX MNXR96260

14. MAR04772, EC 4.1.1.37
   4 H+ + uroporphyrinogen I → 4 CO2 + coproporphyrinogen I  (cytosol)
   Genes: UROD
   Evidence: PMID 17360334
   Rhea 31240, 31239; KEGG R04972; MetaNetX MNXR105141, MNXR105381

15. MAR04773
   coproporphyrin I + 6 H+ ⇌ coproporphyrinogen I  (cytosol)
   Evidence: PMID 11281297
   MetaNetX MNXR103784

16. MAR08634, EC 1.5.1.30, 1.3.1.24
   biliverdin + H+ + NADPH → bilirubin + NADP+  (cytosol)
   Genes: BLVRB or BLVRA
   KEGG R02393; MetaNetX MNXR96259

17. MAR03991, EC 1.16.3.1
   4 Fe2+ + 4 H+ + O2 → 4 Fe3+ + 2 H2O  (extracellular)
   Genes: CP or HPS3 or FXN or FTH1 or FTMT
   Evidence: PMID 16405854, 2154449, 9162052, 9722559
   KEGG R00078; MetaNetX MNXR99561

18. MAR06395, EC 1.-.-.-
   ascorbate + 2 Fe3+ → dehydroascorbic acid + 2 Fe2+ + 2 H+  (extracellular)
   Genes: CYBRD1
   MetaNetX MNXR99523

Genes: CP, HPS3, FXN, FTH1, FTMT, ALAS1, ALAS2, CPNE7, ALAD, HMBS, UROS, UROD, CPOX, PPOX, FECH, BLVRB, BLVRA, CYBRD1